Path2Models BMID000000142061: Dioxin degradation
Organism: Helicobacter pylori (strain Gambia94/24)
1 reaction and 1 gene.
The model assigns no subsystems; reactions are grouped by the KEGG pathway of their KEGG reaction, so a group may be only a fragment of its pathway. Arrows are two-way because the pipeline did not curate directions.

1. R03966 (MNXR59574_i), EC 5.3.2.-, 5.3.2.6
   (3E)-2-oxohex-3-enedioate <-> (3E)-2-oxohex-3-enedioate  (intracellular)
   Genes: HPGAM_04770